Bosea (asaldivar93/cobra): genome-scale metabolic model of an organism or community that the file does not name
File Boea.xml in the GitHub repository asaldivar93/cobra.

The model has 1354 reactions, 1223 metabolites and 2892 genes. Metabolites by compartment: cytosol 1074, extracellular 98, periplasm 47, intramembrane 4.
The model file names no subsystems; reactions are grouped by the subsystem or pathway that their identifiers have in BiGG, VMH, KEGG or MetaCyc, so a group may be only a fragment of its pathway.

Subsystems (reactions, genes):
- Reactions with no subsystem: 1122, 2626
- Transport: 125, 274
- Exchange and demand reactions: 107, 0

Biomass reaction _BIOMASS: 0.740409 Amino_Acids + 0.740409 FAME + 0.740409 Phospholipids + 0.740409 Intracellular_Metabolites + 0.740409 Cofactors + 0.740409 Peptidoglycan + 0.740409 RNA + 0.740409 DNA + 0.740409 Carbohydrates + 0.0063 ATP + 0.0063 H2O + 0.001 Nicotinamide adenine dinucleotide phosphate - reduced + 0.002 Nicotinamide adenine dinucleotide - reduced => biomass + 0.0063 ADP + 0.0063 Phosphate + 0.00774361 PROTON + 0.001 Nicotinamide adenine dinucleotide phosphate + 0.002 Nicotinamide adenine dinucleotide